One subsystem of Gut microbiome atlas model msp_0108, a genome-scale metabolic model of Enterobacter hormaechei (metagenomic species pangenome msp_0108): 9 reactions.
The model file names no subsystems; reactions are grouped by the subsystem or pathway that their identifiers have in BiGG, VMH, KEGG or MetaCyc, so a group may be only a fragment of its pathway.

- H2O + Phosphoenolpyruvate + D-Arabinose5-phosphate -> Phosphate + H+ + 3-Deoxy-D-manno-octulosonate8-phosphate in the cytosol. 2-Dehydro-3-deoxy-D-octonate-8-phosphate (EC 2.5.1.55, 4.1.2.16), no gene assigned.
- H2O + 3-Deoxy-D-manno-octulosonate8-phosphate -> Phosphate + H+ + KDO in the cytosol. 3-Deoxy-D-manno-octulosonate-8-phosphate 8-phosphohydrolase (EC 3.1.3.45), no gene assigned.
- CTP + KDO -> PPi + CMP-KDO in the cytosol. CTP:3-deoxy-D-manno-octulosonate cytidylyltransferase (EC 2.7.7.38), no gene assigned.
- H2O + UDP-2,3-bis(3-hydroxytetradecanoyl)glucosamine -> UMP + Lipid X in the cytosol. UDP-2,3-bis(3-hydroxytetradecanoyl)glucosamine diphosphatase (EC 3.6.1.-), no gene assigned.
- ATP + D-Glycero-D-manno-heptose7-phosphate -> ADP + D-Glycero-D-manno-heptose1-7-bisphosphate in the cytosol. D-glycero-D-manno-heptose 7-phosphate kinase (EC 2.7.-.-, 2.7.1.-), no gene assigned.
- H2O + D-Glycero-D-manno-heptose1-7-bisphosphate -> Phosphate + H+ + D-Glycero-D-manno-heptose1-phosphate in the cytosol. D-glycero-D-manno-heptose 1,7-bisphosphate phosphatase (EC 3.1.-.-), no gene assigned.
- ATP + D-Glycero-D-manno-heptose1-phosphate <-> PPi + ADP-D-glycero-D-manno-heptose in the cytosol. D-glycero-D-manno-hepose 1-phosphate adenyltransferase (EC 2.7.-.-, 2.7.7.-), no gene assigned.
- UDP-N-acetylglucosamine + HMA -> UDP-3-O-(beta-hydroxymyristoyl)-N-acetylglucosamine + ACP in the cytosol. (R)-3-Hydroxytetradecanoly-[acyl-carrier-protein]:UDP-N-acetyl- (EC 2.3.1.129), no gene assigned.
- H2O + UDP-3-O-(beta-hydroxymyristoyl)-N-acetylglucosamine -> Acetate + UDP-3-O-(beta-hydroxymyristoyl)-D-glucosamine in the cytosol. UDP-3-O-acetylglucosamine deacetylase (EC 3.5.1.-), no gene assigned.

Subsystem: Lipopolysaccharide biosynthesis